Sphingolipid metabolism in Acinetobacter calcoaceticus TG19588
Subsystem of AGORA2 Acinetobacter calcoaceticus TG19588, a genome-scale metabolic model of Acinetobacter calcoaceticus TG19588, version 2.01. It holds 3 reactions and 1 gene.

- ceramide 1-phosphate(2-) + H2O => N-acylsphingosine + phosphate in the cytosol. Phosphatidate Phosphatase (EC 3.1.3.4), encoded by otsB [WP_005048683.1].
- H2O + sphingosine 1-phosphate(1-) => phosphate + sphingosine(1+) in the cytosol. Phosphatidate Phosphatase (EC 3.1.3.4), encoded by otsB [WP_005048683.1].
- H2O + (2S,3R)-2-azaniumyl-3-hydroxyoctadecyl phosphate => phosphate + sphinganine(1+) in the cytosol. 3-Sn-Phosphatidate Phosphohydrolase Sphingolipid Metabolism (EC 3.1.3.4), encoded by otsB [WP_005048683.1].